Path2Models BMID000000142034: Tetracycline biosynthesis
Organism: Pseudomonas putida (strain W619)
1 reaction and 4 genes.
The model assigns no subsystems; reactions are grouped by the KEGG pathway of their KEGG reaction, so a group may be only a fragment of its pathway. Arrows are two-way because the pipeline did not curate directions.

1. Acetyl-CoA:carbon-dioxide ligase (ADP-forming) (MNXR358_i), EC 6.4.1.2
   H(+) + malonyl-CoA(5-) + ADP + phosphate <=> acetyl-CoA(4-) + ATP + bicarbonate  (intracellular)
   Genes: PputW619_1557 or PputW619_4066 or PputW619_4606 or PputW619_4607